EMBL GEMs Enterococcus asini ATCC 700915, a genome-scale metabolic model of Enterococcus asini ATCC 700915: subsystems with one or two reactions
The model file names no subsystems; reactions are grouped by the subsystem or pathway that their identifiers have in BiGG, VMH, KEGG or MetaCyc, so a group may be only a fragment of its pathway.

- (R)-3-Hydroxyhexanoyl-[acyl-carrier protein] + CoA <-> Acyl carrier protein + (R)-Hydroxyhexanoyl-CoA in the cytosol. 3 Hydroxyacyl ACPCoA Transacylase, no gene assigned.
- 3-Oxohexanoyl-CoA + H+ + NADPH <-> NADP+ + (R)-Hydroxyhexanoyl-CoA in the cytosol. 3R  3 Hydroxyacyl CoANADP oxidoreductase (EC 1.1.1.36), no gene assigned.
Subsystem: PHAs Metabolism

- Succinyl-CoA + 3-Oxoadipate -> 3-Oxoadipyl-CoA + Succinate in the cytosol. 3-oxoadipate CoA-transferase (EC 2.8.3.6), no gene assigned.
Subsystem: Aromatic Compounds Degradation, B Ketoadipate pathway

- CoA + 3-Oxoadipyl-CoA -> Acetyl-CoA + Succinyl-CoA in the cytosol. 3-oxoadipyl-CoA thiolase (EC 2.3.1.174), encoded by WP_010753273.1.
Subsystem: Benzoate degradation

- (S)-2-Acetolactate + H+ -> CO2 + R Acetoin in the cytosol. Acetolactate decarboxylase (EC 4.1.1.5), encoded by budA [WP_010753896_1].
Subsystem: Carbohydrate Metabolism

- Acyl carrier protein + H2O -> Apoprotein + H+ + Pantetheine 4'-phosphate in the cytosol. [acyl-carrier-protein] phosphodiesterase (EC 3.1.4.14), encoded by I579_RS05540 [WP_010754584_1] or I579_RS03530 [WP_010755000_1].
Subsystem: Vitamins & Cofactor Biosynthesis

- Acetyl phosphate + H2O -> Acetate + H+ + Phosphate in the cytosol. Acylphosphatase (2) (EC 3.6.1.7), encoded by I579_RS08560 [WP_010754005_1].
Subsystem: Pyruvate Met

- DAMP + DATP <-> 2 DADP in the cytosol. Adenylate kinase (d form), encoded by I579_RS04750 [WP_010754745_1].
Subsystem: Nucleotides

- 5-amino-1-(5-phospho-D-ribosyl)imidazole + ATP + CO2 + H2O -> 5-amino-1-(5-phospho-D-ribosyl)imidazole-4-carboxylate + ADP + 2 H+ + Phosphate in the cytosol. Phosphoribosylaminoimidazole carboxylase  ATP dependent, encoded by purE [WP_010753557_1] and purK [WP_010753558_1].
Subsystem: Purine metabolism (De novo)

- 2-Oxoglutarate + D-Alanine <-> D-Glutamate + Pyruvate in the cytosol. D-alanine transaminase (EC 2.6.1.21), no gene assigned.
Subsystem: Stickland Reaction

- D-Glyceraldehyde + H+ + NADPH -> Glycerol + NADP+ in the cytosol. Alcohol dehydrogenase  glycerol  NADP (EC 1.1.1.72), encoded by I579_RS02020 [WP_010752862_1].
- ATP + Dihydroxyacetone -> ADP + Dihydroxyacetone phosphate + H+ in the cytosol. Dihydroxyacetone kinase (EC 2.7.1.29), encoded by dhaK [WP_010753708_1].
Subsystem: Glycerolipid metabolism

- ATP + CoA + 4 H+ + Benzoate -> AMP + Diphosphate + Benzoyl-CoA in the cytosol. Benzoate CoA ligase (EC 6.2.1.25), no gene assigned.
- CoA + 4 H+ + O-Succinylbenzoyl-CoA <-> Succinyl-CoA + Benzoyl-CoA in the cytosol. Benzoylsuccinyl-CoA thiolase, no gene assigned.
Subsystem: Aromatic Compound degradation

- Betaine aldehyde + H2O + NADP+ -> Glycine betaine + 2 H+ + NADPH in the cytosol. Betaine-aldehyde dehydrogenase (EC 1.2.1.8), no gene assigned.
Subsystem: Alternate Carbon and Nitrogen source, Amines and Polyamines Metabolism

- Choline + NAD+ -> Betaine aldehyde + H+ + NADH in the cytosol. Choline dehydrogenase (EC 1.1.1.1), encoded by I579_RS04355 [WP_010754823_1].
Subsystem: Other Amino Acid Metabolism

- ATP + Deoxyadenosine -> ADP + DAMP + H+ in the cytosol. Deoxyadenosine kinase (EC 2.7.1.76), encoded by WP_010754502.1.
- ATP + IDP -> ADP + ITP in the cytosol. Nucleoside diphosphate kinase  ATPIDP (EC 2.7.4.6), encoded by ndk [WP_010754056_1].
Subsystem: Purine metabolism

- Dihydroneopterin -> Glycolaldehyde + 2 Amino 4 hydroxy 6 hydroxymethyl 7 8 dihydropteridine in the cytosol. Dihydroneopterin aldolase, encoded by folB [WP_010753189_1].
- Chorismate + Ammonium -> 4-amino-4-deoxychorismate + H2O in the cytosol. PABB (EC 2.6.1.85), no gene assigned.
Subsystem: Folate biosynthesis

- (S)-Dihydroorotate + Menaquinone 6 <-> Orotate + Menaquinol 6 in the cytosol. DHORD3 (EC 1.3.3.1), no gene assigned.
Subsystem: UTP/CTP de novo Synthesis

- Farnesyl diphosphate + 7 Isopentenyl diphosphate -> 7 Diphosphate + All trans Decaprenyl diphosphate in the cytosol. Decaprenyl synthase (EC 2.5.1.91), no gene assigned.
- Isopentenyl diphosphate + All trans Decaprenyl diphosphate -> Diphosphate + Undecaprenyl diphosphate in the cytosol. Undecaprenyl-diphosphate synthase, encoded by I579_RS10395 [WP_010753364_1].
Subsystem: Polyprenyl Metabolism

- FADH2 + Menaquinone 6 -> FAD + Menaquinol 6 in the cytosol. FADOX, no gene assigned.
Subsystem: Respiratory chain

- 3 H+ + Malonyl-[acyl-carrier protein] + 2 NADPH + Octadecanoyl-ACP (n-C18:0ACP) -> Acyl carrier protein + CO2 + H2O + 2 NADP+ + Eicosanoyl-ACP (n-C20:0) in the cytosol. Fatty acid biosynthesis (n-C20:0), no gene assigned.
Subsystem: Fatty acid synthesis

- Methanesulfonate + O2 + Flavin mononucleotide reduced -> Formaldehyde + FMN + H+ + H2O + Sulfite in the cytosol. FmnRD dependent monooxygenase  methanesulfonate, no gene assigned.
Subsystem: Phosphate and sulfur

- Glycine + H+ + Lipoylprotein -> CO2 + S Aminomethyldihydrolipoylprotein in the cytosol. Glycine-cleavage complex (EC 1.4.4.2), no gene assigned.
Subsystem: Glycine, serine and threonine metabolism

- 5,6,7,8-Tetrahydrofolate + S Aminomethyldihydrolipoylprotein -> 5,10-Methylenetetrahydrofolate + Ammonium + Dihydrolipolprotein in the cytosol. Glycine cleavage complex (EC 2.1.2.10), no gene assigned.
Subsystem: One carbon pool by folate

- H2O + Xylan (4 backbone units, 1 glcur side chain) <-> D-Glucuronate + Xylotetraose in the cytosol. Alpha-glucuronidase, de-branching xylan, encoded by I579_RS06990 [WP_010754308_1].
- 3 H2O + Xylotetraose <-> 4 D-Xylose in the cytosol. Exo-xylosidase, encoded by I579_RS06295 [WP_010754441_1].
Subsystem: Xylan Metabolism

- ATP + (R)-Glycerate -> 3-Phospho-D-glycerate + ADP + H+ in the cytosol. Glycerate kinase (EC 2.7.1.31), encoded by I579_RS12020 [WP_010753675_1].
Subsystem: Glyoxylate Metabolism

- Glycolate + O2 -> Glyoxylate + Hydrogen peroxide in the cytosol. Glycolate oxidase (EC 1.1.3.15), no gene assigned.
- Glyoxylate + L-Serine <-> Glycine + Hydroxypyruvate in the cytosol. Serine-glyoxilate aminotransferase (EC 2.6.1.45), no gene assigned.
Subsystem: Glyoxylate and dicarboxylate metabolism

- (R)-S-Lactoylglutathione <-> Reduced glutathione + Methylglyoxal in the cytosol. Glyoxalase I; Ni-dependent (EC 4.4.1.5), encoded by gloA [WP_010753159_1].
- ATP + D-Ribulose 5-phosphate -> ADP + H+ + D-Ribulose 1,5-bisphosphate in the cytosol. Phosphoribulokinase (EC 2.7.1.19), encoded by WP_081633688.1.
Subsystem: Calvin cycle/Pentose phosphate pathway

- 2 Reduced glutathione + Hydrogen peroxide -> Oxidized glutathione + 2 H2O in the cytosol. Glutathione peridoxase (EC 1.11.1.9), encoded by I579_RS05020 [WP_010754691_1].
Subsystem: Glutathione metabolism

- Myo-Inositol + NAD+ -> H+ + NADH + 2-Inosose in the cytosol. Inositol 2-dehydrogenase (EC 1.1.1.18), encoded by I579_RS01085 [WP_010753051_1].
Subsystem: Central Metabolism

- 3 H2O + 3 NADP+ + Methanethiol <-> 4 H+ + Methanesulfonate + 3 NADPH in the cytosol. Metanesulfonate reductase  NADPH2 (EC 1.8.2.2), no gene assigned.
- 2 Reduced glutathione + Thiosulfate <-> Oxidized glutathione + Hydrogen sulfide + Sulfite in the cytosol. Thiosulfate Reductase (EC 2.8.1.3), no gene assigned.
Subsystem: Sulfur metabolism

- H+ + Nicotinate + 5-Phospho-alpha-D-ribose 1-diphosphate -> Nicotinate D-ribonucleotide + Diphosphate in the cytosol. NAPRTase (EC 2.4.2.11), encoded by I579_RS01170 [WP_010753033_1].
Subsystem: Nicotinate and nicotinamide metabolism

- ATP + H2O -> ADP + H+ + Phosphate in the cytosol. Nucleoside-triphosphatase (ATP) (EC 3.6.4.9), encoded by dnaK [WP_010753475_1] or ftsH [WP_010754883_1] or rsgA [WP_010754903_1].
- ATP + H2O -> ADP + H+ + Phosphate in the cytosol. ATP maintenance requirement (EC 3.6.1.15, 3.6.1.3, 3.6.1.5), spontaneous (no gene).
Subsystem: Biomass and maintenance functions

- ATP + Bicarbonate + Pyruvate -> ADP + H+ + Oxaloacetate + Phosphate in the cytosol. Pyruvate carboxylase (EC 6.4.1.1), encoded by I579_RS11140 [WP_010753504_1].
- NAD+ + Dihydrolipoamide -> H+ + NADH + Lipoamide in the cytosol. Pyruvate dehydrogenase (dihydrolipoamide dehydrogenase) reversible (EC 1.8.1.4), encoded by I579_RS10715 [WP_010753421_1] or lpdA [WP_010753581_1].
Subsystem: TCA cycle

- H+ + Pyruvate + Lipoamide -> CO2 + S-Acetyldihydrolipoamide in the cytosol. Pyruvate dehydrogenase (lipoamide) (EC 1.2.4.1), encoded by I579_RS10715 [WP_010753421_1].
- CoA + S-Acetyldihydrolipoamide <-> Acetyl-CoA + Dihydrolipoamide in the cytosol. Pyruvate dehydrogenase (dihydrolipoamide) reversible (EC 2.3.1.12), no gene assigned.
Subsystem: Gluconeogenesis

- ATP + Diphosphate -> ADP + Inorganic triphosphate in the cytosol. Polyphosphate kinase, encoded by ppk1 [WP_010754452_1].
Subsystem: Respiration

- 2 Hydrogen peroxide + Pyridoxamine -> 2 H2O + Ammonium + 0.5 O2 + Pyridoxal in the cytosol. Pyridoxal oxidase (EC 1.4.3.5), no gene assigned.
Subsystem: Pyridoxine Metabolism

- O2 + D-Ribulose 1,5-bisphosphate -> 2-Phosphoglycolate + 3-Phospho-D-glycerate + 2 H+ in the cytosol. Ribulose-bisphosphate carboxylase (EC 4.1.1.39), no gene assigned.
Subsystem: Carbon fixation

- H+ [extracellular space] + Ribitol [extracellular space] -> H+ [cytosol] + Ribitol [cytosol]. Ribitol transport in via proton symporter, no gene assigned.
- NAD+ + Ribitol <-> H+ + NADH + D-Ribulose in the cytosol. Ribitol dehydrogenase (EC 1.1.1.56), no gene assigned.
Subsystem: Pentose and glucuronate interconversions

- H+ [extracellular space] + D-Sorbitol [extracellular space] -> H+ [cytosol] + D-Sorbitol [cytosol]. D sorbitol transport in via proton symport, encoded by I579_RS06140 [WP_010754473_1].
Subsystem: Secondary transporters

- H+ + NADPH + Succinyl-CoA <-> CoA + NADP+ + Succinic semialdehyde in the cytosol. Succinyl-coA reductase (NADPH) (EC 1.2.1.76), no gene assigned.
Subsystem: Oxidoreduction of electron transfer metabolites

- ATP [cytosol] + H2O [cytosol] + Succinate [extracellular space] -> ADP [cytosol] + H+ [cytosol] + Phosphate [cytosol] + Succinate [cytosol]. Succinate transport via ABC system, encoded by I579_RS01195 [WP_010753028_1].
Subsystem: SUCC transport

- DTDP-L-rhamnose + NADP+ <-> DTDP-4-dehydro-6-deoxy-L-mannose + H+ + NADPH in the cytosol. DTDP-4-dehydrorhamnose reductase (EC 1.1.1.133), encoded by rfbD [WP_010753970_1].
Subsystem: Lipopolysaccharide biosynthesis

- L-Allo-threonine -> Acetaldehyde + Glycine in the cytosol. L-allo-Threonine Aldolase (EC 4.1.2.5), encoded by glyA [WP_010752833_1].
- L-Threonine -> Acetaldehyde + Glycine in the cytosol. Threonine aldolase (EC 4.1.2.5), encoded by glyA [WP_010752833_1].
Subsystem: Glycine, serine, alanine, and threonine metabolism

- ATP [cytosol] + H2O [cytosol] + L-Threonine [extracellular space] -> ADP [cytosol] + H+ [cytosol] + Phosphate [cytosol] + L-Threonine [cytosol]. L-threonine transport via ABC system, encoded by I579_RS00820 [WP_010753105_1] and I579_RS00815 [WP_010753106_1] and I579_RS00810 [WP_010753107_1] and I579_RS00805 [WP_010753108_1] and I579_RS00800 [WP_010753109_1].
Subsystem: ATP-driven transport

- H2O + Thiamin -> 4-Amino-5-hydroxymethyl-2-methylpyrimidine + 4-Methyl-5-(2-hydroxyethyl)-thiazole + H+ in the cytosol. Thiaminase (EC 3.5.99.2), encoded by tenA [WP_010752698_1].
Subsystem: Thiamine metabolism

- 2-Oxoglutarate + L-Tryptophan <-> L-Glutamate + Indolepyruvate in the cytosol. Tryptophan transaminase (EC 2.6.1.27), encoded by I579_RS04625 [WP_010754770_1].
Subsystem: Tryptophan metabolism

- H2O + UDP-N-acetyl-D-glucosamine -> N-Acetyl-D-mannosamine + H+ + UDP in the cytosol. UDP-N-acetyl-D-glucosamine 2-epimerase (Hydrolysis) (EC 5.1.3.7), encoded by WP_010754428.1.
Subsystem: Aminosugar metabolism